One subsystem of AGORA 1.03 Actinomyces naeslundii str. Howell 279, a genome-scale metabolic model of Actinomyces naeslundii str. Howell 279: 27 reactions and 14 genes.

1. (R)-2,3-Dihydroxy-3-methylpentanoate:NADP+ oxidoreductase
   (R)-2,3-Dihydroxy-3-methylpentanoate + Nicotinamide adenine dinucleotide phosphate ⇌ (R)-3-Hydroxy-3-methyl-2-oxopentanoate + proton + Nicotinamide adenine dinucleotide phosphate - reduced  (cytosol)
   Genes: g.24325.CDS.2525 or g.24325.CDS.2525

2. (S)-2-Aceto-2-hydroxybutanoate isomerase
   (S)-2-Aceto-2-hydroxybutanoate ⇌ (R)-3-Hydroxy-3-methyl-2-oxopentanoate  (cytosol)
   Genes: g.24325.CDS.2525 or g.24325.CDS.2525

3. 3-methylbutanoyl-CoA:enzyme N6-(dihydrolipoyl)lysine
   dihydrolipoamide + Isovaleryl-CoA ⇌ S-(2-Methylbutanoyl)-dihydrolipoamide + Coenzyme A  (cytosol)
   Genes: g.24325.CDS.1237 or g.24325.CDS.987

4. (S)-2-methylbutanoyl-CoA:enzyme N6-(dihydrolipoyl)lysine S-(2-methylbutanoyl)transferase
   2-methylbutanoyl-CoA(4-) + dihydrolipoamide ⇌ S-(2-Methylbutanoyl)-dihydrolipoamide + Coenzyme A  (cytosol)
   Genes: g.24325.CDS.987 or g.24325.CDS.1237

5. dihydroxy-acid dehydratase (2,3-dihydroxy-3-methylbutanoate), EC 4.2.1.9
   (R)-2,3-Dihydroxy-3-methylbutanoate → 3-methyl-2-oxobutanoate + Water  (cytosol)
   Genes: g.24325.CDS.417

6. 3-methyl-2-oxobutanoate synthase
   3-Carboxy-3-hydroxy-4-methylpentanoate + Coenzyme A + proton ⇌ 3-methyl-2-oxobutanoate + Acetyl-CoA + Water  (cytosol)
   Genes: g.24325.CDS.866

7. 2-oxoisovalerate dehydrogenase (acylating; 3-methyl-2-oxobutanoate), EC 1.2.1.25
   3-methyl-2-oxobutanoate + Coenzyme A + Nicotinamide adenine dinucleotide → carbon dioxide + isobutyryl-CoA(4-) + Nicotinamide adenine dinucleotide - reduced  (cytosol)

8. 2-methylpropanoyl-coa[c]:enzyme N6-(dihydrolipoyl)lysine
   dihydrolipoamide + isobutyryl-CoA(4-) ⇌ S-(2-Methylpropanoyl)-dihydrolipoamide + Coenzyme A  (cytosol)
   Genes: g.24325.CDS.1237 or g.24325.CDS.987

9. Valine Transaminase, EC 2.6.1.42, 2.6.1.6
   2-Oxoglutarate + L-valine ⇌ 3-methyl-2-oxobutanoate + L-glutamate(1-)  (cytosol)
   Genes: g.24325.CDS.2162

10. Isoleucine Transaminase, EC 2.6.1.42
   2-Oxoglutarate + L-isoleucine ⇌ 3-methyl-2-oxopentanoate + L-glutamate(1-)  (cytosol)
   Genes: g.24325.CDS.2162

11. 2-oxoisovalerate dehydrogenase (acylating; 3-methyl-2-oxopentanoate), EC 1.2.1, 1.2.1.25
   3-methyl-2-oxopentanoate + Coenzyme A + Nicotinamide adenine dinucleotide → 2-methylbutanoyl-CoA(4-) + carbon dioxide + Nicotinamide adenine dinucleotide - reduced  (cytosol)
   Genes: unknown gene

12. Leucine Transaminase, EC 2.6.1.42, 2.6.1.6, 2.6.1.67
   2-Oxoglutarate + L-leucine ⇌ 4-methyl-2-oxopentanoate + L-glutamate(1-)  (cytosol)
   Genes: g.24325.CDS.2162

13. Dihydroxy-acid dehydratase (2,3-dihydroxy-3-methylpentanoate), EC 4.2.1.9
   (R)-2,3-Dihydroxy-3-methylpentanoate → 3-methyl-2-oxopentanoate + Water  (cytosol)
   Genes: g.24325.CDS.417

14. 3 hydroxyisobutyrate dehydrogenase
   3-hydroxy-2-methylpropanoate + Nicotinamide adenine dinucleotide → 2-methyl-3-oxopropanoate + proton + Nicotinamide adenine dinucleotide - reduced  (cytosol)
   Genes: g.24325.CDS.206 or g.24325.CDS.206

15. methylmalonate-semialdehyde dehydrogenase, EC 1.2.1.27
   2-methyl-3-oxopropanoate + Coenzyme A + Nicotinamide adenine dinucleotide → carbon dioxide + Nicotinamide adenine dinucleotide - reduced + Propanoyl-CoA  (cytosol)
   Genes: g.24325.CDS.894

16. 3-isopropylmalate dehydrogenase (EC 1.1.1.85)
   3-Carboxy-2-hydroxy-4-methylpentanoate + Nicotinamide adenine dinucleotide ⇌ 3-Carboxy-4-methyl-2-oxopentanoate + proton + Nicotinamide adenine dinucleotide - reduced  (cytosol)
   Genes: g.24325.CDS.2470 or g.24325.CDS.2470

17. 2-Oxo-4-methyl-3-carboxypentanoate decarboxylation, EC 1.1.1.85
   3-Carboxy-4-methyl-2-oxopentanoate + proton → 4-methyl-2-oxopentanoate + carbon dioxide  (cytosol)
   Genes: g.24325.CDS.2470

18. 3-isopropylmalate dehydratase, EC 4.2.1.33
   3-Carboxy-2-hydroxy-4-methylpentanoate ⇌ 2-Isopropylmaleate + Water  (cytosol)
   Genes: g.24325.CDS.1752 or g.24325.CDS.1760 or (g.24325.CDS.1760 and g.24325.CDS.1752)

19. 2-isopropylmalate hydratase, EC 4.2.1.33
   2-Isopropylmaleate + Water ⇌ 3-Carboxy-3-hydroxy-4-methylpentanoate  (cytosol)
   Genes: g.24325.CDS.1752 or g.24325.CDS.1760 or (g.24325.CDS.1752 and g.24325.CDS.1760)

20. ketol-acid reductoisomerase (2,3-dihydroxy-3-methylbutanoate), EC 1.1.1.383, 1.1.1.86
   (R)-2,3-Dihydroxy-3-methylbutanoate + Nicotinamide adenine dinucleotide phosphate ⇌ (S)-2-Acetolactate + proton + Nicotinamide adenine dinucleotide phosphate - reduced  (cytosol)
   Genes: g.24325.CDS.2525 or g.24325.CDS.2525

21. 2-Acetolactate pyruvate-lyase (carboxylating), EC 2.2.1.6
   (S)-2-Acetolactate + Thiamine diphosphate ⇌ Hydroxy ethyl Thiamin diphosphate + pyruvate  (cytosol)
   Genes: g.24325.CDS.2073 and g.24325.CDS.2140

22. (S)-2-Aceto-2-hydroxybutanoate pyruvate-lyase (carboxylating)
   2-Oxobutanoate + Hydroxy ethyl Thiamin diphosphate ⇌ (S)-2-Aceto-2-hydroxybutanoate + Thiamine diphosphate  (cytosol)
   Genes: g.24325.CDS.2073 and g.24325.CDS.2140

23. pyruvatethiamin diphosphate acetaldehydetransferase
   proton + pyruvate + Thiamine diphosphate → carbon dioxide + Hydroxy ethyl Thiamin diphosphate  (cytosol)
   Genes: (g.24325.CDS.2140 and g.24325.CDS.2073) or g.24325.CDS.1447

24. Lipoamide synthase
   S-Acetyldihydrolipoamide + Thiamine diphosphate → Hydroxy ethyl Thiamin diphosphate + lipoamide  (cytosol)
   Genes: g.24325.CDS.1447

25. (S)-2-Acetolactate isomerase
   (S)-2-Acetolactate ⇌ 2-Oxo-3-hydroxyisovalerate  (cytosol)
   Genes: g.24325.CDS.2525

26. ketol-acid reductoisomerase (2,3-dihydroxy-3-methylbutanoate)
   (R)-2,3-Dihydroxy-3-methylbutanoate + Nicotinamide adenine dinucleotide phosphate ⇌ 2-Oxo-3-hydroxyisovalerate + proton + Nicotinamide adenine dinucleotide phosphate - reduced  (cytosol)
   Genes: g.24325.CDS.2525 or g.24325.CDS.2525

27. methylmalonate-semialdehyde dehydrogenase (malonic semialdehyde), EC 1.2.1, 1.2.1.18, 1.2.1.27
   Coenzyme A + 3-oxopropanoate + Nicotinamide adenine dinucleotide → Acetyl-CoA + carbon dioxide + Nicotinamide adenine dinucleotide - reduced  (cytosol)
   Genes: g.24325.CDS.894

Genes: g.24325.CDS.2525, g.24325.CDS.987, g.24325.CDS.1237, g.24325.CDS.866, g.24325.CDS.2073, g.24325.CDS.2140, g.24325.CDS.1447, g.24325.CDS.417, g.24325.CDS.206, g.24325.CDS.2162, g.24325.CDS.2470, g.24325.CDS.1752, g.24325.CDS.1760, g.24325.CDS.894

Subsystem: Valine, leucine, and isoleucine metabolism